One subsystem of AGORA2 Helicobacter pylori Hp P 1b, a genome-scale metabolic model of Helicobacter pylori Hp P 1b, version 2.01: 15 reactions and 8 genes.
Reactions are grouped by the subsystem they have in other AGORA2 strains.

1. (S)-2-Aceto-2-hydroxybutanoate isomerase, EC 1.1.1.86, 5.4.99.3
   (S)-2-Aceto-2-hydroxybutanoate <=> (R)-3-Hydroxy-3-methyl-2-oxopentanoate  (cytoplasm)
   Genes: AYS57_RS02855 or WP_001207547.1 or AYS57_RS02855 or WP_001207547.1
   MetaNetX MNXR76597

2. (R)-2,3-Dihydroxy-3-methylpentanoate:NADP+ oxidoreductase, EC 1.1.1.86
   (R)-2,3-Dihydroxy-3-methylpentanoate + Nicotinamide adenine dinucleotide phosphate <=> (R)-3-Hydroxy-3-methyl-2-oxopentanoate + proton + Nicotinamide adenine dinucleotide phosphate - reduced  (cytoplasm)
   Genes: WP_001207547.1 or AYS57_RS02855 or WP_001207547.1 or AYS57_RS02855
   MetaNetX MNXR83171

3. acetolactate synthase, EC 2.2.1.6
   proton + 2 Pyruvate => (S)-2-Acetolactate + Carbon dioxide  (cytoplasm)
   Genes: WP_001232591.1
   MetaNetX MNXR68259

4. (S)-2-Acetolactate isomerase, EC 5.4.99.3, 1.1.1.86
   (S)-2-Acetolactate <=> 2-Oxo-3-hydroxyisovalerate  (cytoplasm)
   Genes: 992098.3.598.peg
   MetaNetX MNXR74397

5. ketol-acid reductoisomerase (2,3-dihydroxy-3-methylbutanoate), EC 1.1.1.86
   (R)-2,3-Dihydroxy-3-methylbutanoate + Nicotinamide adenine dinucleotide phosphate <=> 2-Oxo-3-hydroxyisovalerate + proton + Nicotinamide adenine dinucleotide phosphate - reduced  (cytoplasm)
   Genes: 992098.3.598.peg
   MetaNetX MNXR74267

6. ketol-acid reductoisomerase (2,3-dihydroxy-3-methylbutanoate), EC 1.1.1.86
   (R)-2,3-Dihydroxy-3-methylbutanoate + Nicotinamide adenine dinucleotide phosphate <=> (S)-2-Acetolactate + proton + Nicotinamide adenine dinucleotide phosphate - reduced  (cytoplasm)
   Genes: 992098.3.598.peg
   MetaNetX MNXR69294

7. pyruvatethiamin diphosphate acetaldehydetransferase, EC 2.2.1.6
   proton + Pyruvate + Thiamine diphosphate => Carbon dioxide + Hydroxy ethyl Thiamin diphosphate  (cytoplasm)
   Genes: WP_001232591.1
   MetaNetX MNXR73600

8. Isoleucine Transaminase, EC 2.6.1.42
   2-Oxoglutarate + L-isoleucine <=> 3-methyl-2-oxopentanoate + L-glutamate  (cytoplasm)
   Genes: 992098.3.73_18.peg
   Rhea 24804; KEGG R02199; MetaNetX MNXR96228

9. 2-oxoisovalerate dehydrogenase (acylating; 3-methyl-2-oxopentanoate), EC 1.2.1.25
   3-methyl-2-oxopentanoate + Coenzyme A + Nicotinamide adenine dinucleotide => 2-methylbutanoyl-CoA(4-) + Carbon dioxide + Nicotinamide adenine dinucleotide - reduced  (cytoplasm)
   MetaNetX MNXR79602

10. Leucine Transaminase, EC 2.6.1.42, 2.6.1.6, 2.6.1.67
   2-Oxoglutarate + L-leucine <=> 4-methyl-2-oxopentanoate + L-glutamate  (cytoplasm)
   Genes: 992098.3.73_18.peg
   Rhea 18324; KEGG R01090; MetaNetX MNXR96229

11. 2-oxoisovalerate dehydrogenase (acylating; 4-methyl-2-oxopentaoate), EC 1.2.1.25
   4-methyl-2-oxopentanoate + Coenzyme A + Nicotinamide adenine dinucleotide <=> Carbon dioxide + Isovaleryl-CoA + Nicotinamide adenine dinucleotide - reduced  (cytoplasm)
   MetaNetX MNXR3955

12. Valine Transaminase, EC 2.6.1.42, 2.6.1.6
   2-Oxoglutarate + L-valine <=> 3-methyl-2-oxobutanoate + L-glutamate  (cytoplasm)
   Genes: 992098.3.73_18.peg
   KEGG R01214; MetaNetX MNXR96230

13. ketol-acid reductoisomerase (2-Acetolactate), EC 1.1.1.86
   (S)-2-Aceto-2-hydroxybutanoate + proton + Nicotinamide adenine dinucleotide phosphate - reduced <=> (R)-2,3-Dihydroxy-3-methylpentanoate + Nicotinamide adenine dinucleotide phosphate  (cytoplasm)
   Genes: 992098.3.598.peg

14. 2-Methylacetyl-CoA thiolase, EC 2.3.1.16
   2-methylacetoacetyl-CoA(4-) + Coenzyme A => Acetyl-CoA + Propanoyl-CoA  (cytoplasm)
   Genes: AYS57_RS04825
   MetaNetX MNXR342

15. 3-oxoacid CoA-transferase (Succinyl-CoA: acetoacetate), EC 2.8.3.5
   Acetoacetate + Succinyl-CoA <=> Acetoacetyl-CoA + Succinate  (cytoplasm)
   Genes: AYS57_RS04815 or AYS57_RS04820
   MetaNetX MNXR3946

Genes: WP_001207547.1, AYS57_RS02855, WP_001232591.1, 992098.3.598.peg, 992098.3.73_18.peg, AYS57_RS04825, AYS57_RS04815, AYS57_RS04820

Subsystem: Valine, leucine, and isoleucine metabolism